One subsystem of 1584.0 (lanl/friendlyNets), a genome-scale metabolic model of Lactobacillus delbrueckii: 10 reactions and 6 genes.
The model file names no subsystems; reactions are grouped by the subsystem or pathway that their identifiers have in BiGG, VMH, KEGG or MetaCyc, so a group may be only a fragment of its pathway.

1. rxn41452_c0, EC 2.1.1.197
   S-Adenosyl-L-methionine + Malonyl-acyl-carrierprotein- → S-Adenosyl-homocysteine + Malonyl-acp-methyl-ester  (cytosol)

2. 3-oxo-glutaryl-[acp] methyl ester synthase
   Malonyl-acp-methyl-ester + Malonyl-acyl-carrierprotein- ⇌ CO2 + ACP + 3-Ketoglutaryl-ACP-methyl-ester  (cytosol)
   Genes: UNL39024.1

3. 3-oxo-glutaryl-[acp] methyl ester reductase, EC 1.1.1.100
   3-Ketoglutaryl-ACP-methyl-ester + NADPH + H+ ⇌ 3-Hydroxyglutaryl-ACP-methyl-ester + NADP  (cytosol)
   Genes: UNL39023.1

4. RXN-11477, EC 4.2.1.59
   3-Hydroxyglutaryl-ACP-methyl-ester → H2O + Enoylglutaryl-ACP-methyl-esters  (cytosol)
   Genes: UNL39515.1 or UNL39026.1

5. RXN-11478, EC 1.3.1.10
   Enoylglutaryl-ACP-methyl-esters + NADPH + H+ ⇌ Glutaryl-ACP-methyl-esters + NADP  (cytosol)
   Genes: UNL39030.1

6. RXN-11479, EC 2.3.1.41
   Malonyl-acyl-carrierprotein- + Glutaryl-ACP-methyl-esters → CO2 + ACP + 3-Ketopimeloyl-ACP-methyl-esters  (cytosol)

7. 3-oxo-pimeloyl-[acp] methyl ester reductase, EC 1.1.1.100
   3-Ketopimeloyl-ACP-methyl-esters + NADPH + H+ ⇌ NADP + 3-hydroxypimeloyl-ACP-methyl-esters  (cytosol)
   Genes: UNL38601.1 or UNL39023.1

8. RXN-11481, EC 4.2.1.59
   3-hydroxypimeloyl-ACP-methyl-esters → H2O + Enoylpimeloyl-ACP-methyl-esters  (cytosol)
   Genes: UNL39515.1 or UNL39026.1

9. RXN-11482, EC 1.3.1.10
   Enoylpimeloyl-ACP-methyl-esters + NADPH + H+ ⇌ O-[S-(6-methoxycarbonylhexanoyl)pantetheine-4'-phosphoryl]-L-serine(1-) residue + NADP  (cytosol)
   Genes: UNL39030.1

10. rxn46124_c0
   NAD + Glutaryl-ACP-methyl-esters → NADH + H+ + Enoylglutaryl-ACP-methyl-esters  (cytosol)

Genes: UNL39023.1, UNL39030.1, UNL39515.1, UNL39026.1, UNL39024.1, UNL38601.1

Subsystem: biotin biosynthesis I